allComparisonData (diCenzo-GC/Tn-Core): Ubiquinone and other terpenoid-quinone biosynthesis
Organism: an organism or community that the file does not name
9 reactions and 19 genes.
The model file names no subsystems; reactions are grouped by the subsystem or pathway that their identifiers have in BiGG, VMH, KEGG or MetaCyc, so a group may be only a fragment of its pathway.

- 2-Oxoglutarate + L-Tyrosine <=> L-Glutamate + p-hydroxyphenylpyruvate in the cytosol. Tyrosine transaminase (EC 2.6.1.1, 2.6.1.5, 2.6.1.57), encoded by smc04326 or smc01578 or smc00294 or smc00387 or smc02262 or smb20039 or smc01969 or smc04386 or smc03885 or smc02393 or smc00710 or sma0387. PROTEIN_ASSOCIATION:(Smc04326 or AatA or Smc00294 or TatA or Smc02262 or Smb20039 or Smc01969 or AatB or HisC2 or HisC4 or HisC1 or HisC3);KEGG_RID:R00734;PROTEIN_CLASS:2.6.1.57;SUPPORT_LEVEL:Predicted;REFERENCES:Dunn 2015;No mutation of any one of the listed genes appeared to result in tyrosine auxotrophy in this TnSeq data, suggesting that at least two enzymes must have this function.  While aatA mutations did appear to result in auxotrophy, this was likely due to AatA being involved in asparate biosynthesis.
- Chorismate => Pyruvate + 4-Hydroxybenzoate in the cytosol. Chorismate lyase (EC 4.1.3.40), encoded by UnknownC. PROTEIN_ASSOCIATION:UnknownC;KEGG_RID:R01302;PROTEIN_CLASS:4.1.3.40;SUPPORT_LEVEL:;REFERENCES:
- 4-Hydroxybenzoate + Farnesylfarnesylgeraniol => PPi + 3-Octaprenyl-4-hydroxybenzoate in the cytosol. 4-hydroxybenzoate polyprenyltransferase (EC 2.5.1.-, 2.5.1.39), encoded by smc00988. PROTEIN_ASSOCIATION:UbiA;KEGG_RID:R05615;PROTEIN_CLASS:2.5.1.39;SUPPORT_LEVEL:Experimental;REFERENCES:This study
- H+ + 3-Octaprenyl-4-hydroxybenzoate => CO2 + 2-Octaprenylphenol in the cytosol. 3-octaprenyl-4-hydroxybenzoate carboxy-lyase (EC 4.1.1.-), encoded by smb20135 or UnknownC. PROTEIN_ASSOCIATION:(Smb20135 or UnknownC);KEGG_RID:R04986;PROTEIN_CLASS:4.1.1.-;SUPPORT_LEVEL:Predicted;REFERENCES:;The enzyme catalyzing this reaction in S. meliloti is not known.  The indicated protein is one possible candidate, but even if this protein has this activity, there must be at least one additional copy on the chromosome otherwise strains lacking pSymB would not grow on minimal medium, which they do.
- NADPH + O2 + H+ + 2-Octaprenylphenol => H2O + NADP + 2-Octaprenyl-6-hydroxyphenol in the cytosol. 2-octaprenylphenol hydroxylase (EC 1.14.13.-), encoded by UnknownC and smc01156. PROTEIN_ASSOCIATION:(UnknownC and UbiB);KEGG_RID:R04987;PROTEIN_CLASS:1.14.13.-;SUPPORT_LEVEL:Experimental but incomplete;REFERENCES:This study;Based on this TnSeq study, ubiB appears to be an essential gene and is therefore likely involved in this reaction as expected.  However, UbiB orthologs are expected not to directly catalyze this reaction but to instead be a kinase regulator of the UbiI protein that performs this reaction.  As this enzyme is not identified in S. meliloti, an UnknownC has been added.
- S-Adenosyl-L-methionine + 2-Octaprenyl-6-hydroxyphenol => S-Adenosyl-homocysteine + H+ + 2-Octaprenyl-6-methoxyphenol in the cytosol. 2-octaprenyl-6-hydroxyphenol methylase (EC 2.1.1.222), encoded by smc02440. PROTEIN_ASSOCIATION:UbiG;KEGG_RID:R04988;PROTEIN_CLASS:2.1.1.64;SUPPORT_LEVEL:Experimental;REFERENCES:This study
- S-Adenosyl-L-methionine + 2-Octaprenyl-6-methoxy-1,4-benzoquinone => S-Adenosyl-homocysteine + H+ + 2-Octaprenyl-3-methyl-6-methoxy-1,4-benzoquinone in the cytosol. 2-methoxy-6-polyprenyl-1,4-benzoquinol methylase (EC 2.1.1.201), encoded by smc01155. PROTEIN_ASSOCIATION:UbiE;KEGG_RID:R04990;PROTEIN_CLASS:2.1.1.-;SUPPORT_LEVEL:Experimental but incomplete;REFERENCES:This study;The ubiE gene appeared essential in a wild type S. meliloti strain in a this TnSeq study, but did not appear essential in the absence of pSymA and pSymB.  It is unclear why this is.
- NADPH + O2 + 2-Octaprenyl-3-methyl-6-methoxy-1,4-benzoquinone => H2O + NADP + 2-Octaprenyl-3-methyl-5-hydroxy-6-methoxy-1,4-benzoquinone in the cytosol. 2-Octaprenyl-3-methyl-6-methoxy-1,4-benzoquinone ,NADPH2:oxygen (EC 1.14.13.-), encoded by smc00316. PROTEIN_ASSOCIATION:UbiF;KEGG_RID:R06146;PROTEIN_CLASS:1.14.13.-;SUPPORT_LEVEL:Predicted;REFERENCES:;S. meliloti encodes two proteins that show homology to UbiH proteins, which are encoded by smc03804 and smc00316, but no apparent UbiF ortholog.  UbiH and UbiF proteins are similar to each other.  We therefore suggest that one of the UbiH orthologs in S. meliloti functions as UbiH and the other as UbiF.  We have annotated the protein encoded by smc03804 as UbiH as it shows more similarity to this protein class, and the protein encoded by smc00316 as UbiF.  Also, the smc00316 gene appeared essen
- S-Adenosyl-L-methionine + 2-Octaprenyl-3-methyl-5-hydroxy-6-methoxy-1,4-benzoquinone => S-Adenosyl-homocysteine + Ubiquinone-8 in the cytosol. 3-demethylubiquinone-9 3-methyltransferase (EC 2.1.1.64), encoded by smc02440. PROTEIN_ASSOCIATION:UbiG;KEGG_RID:R05614;PROTEIN_CLASS:2.1.1.64;SUPPORT_LEVEL:Experimental;REFERENCES:This study